One subsystem of AGORA2 Salmonella enterica subsp enterica serovar Montevideo str 414877, a genome-scale metabolic model of Salmonella enterica subsp enterica serovar Montevideo str 414877, version 2.01: 21 reactions and 32 genes.

- L-Arogenate + proton → Carbon dioxide + Water + L-phenylalanine in the cytosol. L-Arogenate hydro-lyase (EC 4.2.1.51), encoded by 858313.3.774_14.peg.
- 2-Oxoglutarate + L-phenylalanine ⇌ L-glutamate + keto-phenylpyruvate in the cytosol. Phenylalanine Transaminase (EC 2.6.1.1, 2.6.1.42, 2.6.1.5, 2.6.1.57, 2.6.1.58, 2.6.1.9), encoded by 858313.3.1535_20.peg or 858313.3.2183_16.peg or 858313.3.3172_21.peg or 858313.3.3219_21.peg or 858313.3.3442_21.peg.
- L-Arogenate + 2-Oxoglutarate ⇌ L-glutamate + Prephenate in the cytosol. L-arogenate aminotransferase, encoded by WP_000581214.1 or SEEM877_RS31815.
- L-Arogenate + Oxaloacetate ⇌ L-aspartate + Prephenate in the cytosol. L-arogenate:2-oxoglutarate aminotransferase (EC 2.6.1.57), encoded by 858313.3.1535_20.peg or 858313.3.2183_16.peg or 858313.3.3172_21.peg or 858313.3.3219_21.peg or 858313.3.3442_21.peg.
- proton + Prephenate → Carbon dioxide + Water + keto-phenylpyruvate in the cytosol. prephenate dehydratase (EC 4.2.1.51), encoded by 858313.3.3771_10_13.peg or 858313.3.774_14.peg.
- proton + L-phenylalanine → Carbon dioxide + 2-phenylethanamine in the cytosol. L-Phenylalanine Carboxy-Lyase (EC 4.1.1.28, 4.1.1.53), encoded by WP_001005549.1 or SEEM877_RS36605.
- Water + O2 + 2-phenylethanamine → Hydrogen peroxide + Ammonium + phenylacetaldehyde in the cytosol. Phenethylamine Oxidase (EC 1.4.3.21, 1.4.3.4, 1.4.3.6), encoded by WP_001094307.1.
- L-phenylalanine ⇌ trans-Cinnamate + Ammonium in the cytosol. L-Phenylalanine ammonia-lyase, encoded by SEEM877_RS40165 or WP_001092486.1.
- D-Erythrose 4-phosphate + Water + Phosphoenolpyruvate → 2-Dehydro-3-deoxy-D-arabino-heptonate 7-phosphate + hydrogenphosphate in the cytosol. 3-deoxy-D-arabino-heptulosonate 7-phosphate synthetase (EC 4.1.2.15), encoded by unknown genes and (SEEM877_RS40275 or SEEM877_RS29705 or SEEM877_RS40905).
- 2-Dehydro-3-deoxy-D-arabino-heptonate 7-phosphate → 3-Dehydroquinate + hydrogenphosphate in the cytosol. 3-dehydroquinate synthase (EC 4.2.3.4), encoded by SEEM877_RS26245 or WP_000439821.1.
- 3-Dehydroquinate → 3-Dehydroshikimate + Water in the cytosol. 3-dehydroquinate dehydratase, irreversible (EC 4.2.1.10), encoded by SEEM877_RS29650.
- 3-Dehydroshikimate + proton + Nicotinamide adenine dinucleotide phosphate - reduced ⇌ Nicotinamide adenine dinucleotide phosphate + Shikimate in the cytosol. shikimate dehydrogenase (EC 1.1.1.25), encoded by SEEM877_RS44875 or SEEM877_RS29645 or WP_000166719.1 or SEEM877_RS37405 or WP_000451203.1 or WP_000383488.1.
- Nicotinamide adenine dinucleotide + Shikimate ⇌ 3-Dehydroshikimate + proton + Nicotinamide adenine dinucleotide - reduced in the cytosol. shikimate:NAD+ 3-oxidoreductase, encoded by WP_000383488.1.
- ATP + Shikimate → ADP + proton + Shikimate 5-phosphate in the cytosol. shikimate kinase (EC 2.7.1.71), encoded by 858313.3.4410_3.peg or 858313.3.619_1.peg.
- Phosphoenolpyruvate + Shikimate 5-phosphate ⇌ 5-O-(1-Carboxyvinyl)-3-phosphoshikimate + hydrogenphosphate in the cytosol. 3-phosphoshikimate 1-carboxyvinyltransferase (EC 2.5.1.19), encoded by 858313.3.3463_6.peg.
- 5-O-(1-Carboxyvinyl)-3-phosphoshikimate → chorismate + hydrogenphosphate in the cytosol. chorismate synthase (EC 4.2.3.5), encoded by 858313.3.1029.peg.
- chorismate → Prephenate in the cytosol. chorismate mutase (EC 5.4.99.5), encoded by 858313.3.3769_10_23.peg or 858313.3.3771_10_13.peg.
- Nicotinamide adenine dinucleotide phosphate + Quinate ⇌ 3-Dehydroquinate + proton + Nicotinamide adenine dinucleotide phosphate - reduced in the cytosol. L-quinate:NADP+ 3-oxidoreductase, encoded by WP_000383488.1.
- Nicotinamide adenine dinucleotide + Quinate ⇌ 3-Dehydroquinate + proton + Nicotinamide adenine dinucleotide - reduced in the cytosol. Quinate:NAD+ 5-oxidoreductase, encoded by WP_000383488.1.
- Water + 2-Hydroxy-6-oxonona-2,4-diene-1,9-dioate → proton + 2-Oxopent-4-enoate + Succinate in the cytosol. 2-hydroxy-6-ketonona-2,4-dienedioic acid hydrolase (EC 3.7.1.-), encoded by SEEM877_RS30780.
- Water + 2-hydroxy-6-ketononatrienedioate → Fumarate + proton + 2-Oxopent-4-enoate in the cytosol. 2-hydroxy-6-ketononotrienedioate hydrolase (EC 3.7.1.14), encoded by SEEM877_RS30780.

Genes: 858313.3.774_14.peg, 858313.3.3769_10_23.peg, 858313.3.3771_10_13.peg, 858313.3.1029.peg, SEEM877_RS40275, SEEM877_RS29705, SEEM877_RS40905, SEEM877_RS26245, WP_000439821.1, SEEM877_RS29650, SEEM877_RS30780, WP_000581214.1, SEEM877_RS31815, 858313.3.1535_20.peg, 858313.3.2183_16.peg, 858313.3.3172_21.peg, 858313.3.3219_21.peg, 858313.3.3442_21.peg, WP_001094307.1, WP_001005549.1, SEEM877_RS36605, 858313.3.3463_6.peg, SEEM877_RS40165, WP_001092486.1, WP_000383488.1, SEEM877_RS44875, SEEM877_RS29645, WP_000166719.1, SEEM877_RS37405, WP_000451203.1, 858313.3.4410_3.peg, 858313.3.619_1.peg

Subsystem: Phenylalanine metabolism